One subsystem of Lactobacillus kunkeei strain LMbo (Tjmoutinho/Lactobacillus), a genome-scale metabolic model of Apilactobacillus kunkeei: 10 reactions and 4 genes.
The model file names no subsystems; reactions are grouped by the subsystem or pathway that their identifiers have in BiGG, VMH, KEGG or MetaCyc, so a group may be only a fragment of its pathway.

1. 2-amino-4-hydroxy-6-hydroxymethyl-7,8-dihydropteridine-diphosphate:4-aminobenzoate 2-amino-4-hydroxydihydropteridine-6-methenyltransferase, EC 2.5.1.15
   ABEE + 2-Amino-4-hydroxy-6-hydroxymethyl-7-8-dihydropteridinediphosphate => PPi + H+ + Dihydropteroate  (cytosol)
   Genes: 148814_._13_._peg_._131

2. 2-amino-4-hydroxy-6-hydroxymethyl-7,8-dihydropteridine:4-aminobenzoate 2-amino-4-hydroxydihydropteridine-6-methenyltransferase, EC 2.5.1.15
   ABEE + 6-hydroxymethyl dihydropterin <=> H2O + Dihydropteroate  (cytosol)
   Genes: 148814_._13_._peg_._131

3. 7,8-dihydropteroate:L-glutamate ligase (ADP-forming), EC 6.3.2.12, 6.3.2.17
   ATP + L-Glutamate + Dihydropteroate => ADP + Phosphate + H+ + Dihydrofolate  (cytosol)
   Genes: 148814_._13_._peg_._527 and 148814_._13_._peg_._527

4. 5,6,7,8-tetrahydrobiopterin:NAD+ oxidoreductase, EC 1.5.1.34, 1.6.99.7
   NADH + H+ + Dihydrobiopterin <=> NAD + Tetrahydrobiopterin  (cytosol)
   Genes: 148814_._13_._peg_._1173

5. 5,6,7,8-tetrahydrobiopterin:NADP+ oxidoreductase, EC 1.5.1.34
   NADPH + H+ + Dihydrobiopterin <=> NADP + Tetrahydrobiopterin  (cytosol)
   Genes: 148814_._13_._peg_._1173

6. GTP 8,9-hydrolase, EC 3.5.4.16
   H2O + GTP => Formamidopyrimidine nucleoside triphosphate  (cytosol)
   Genes: 148814_._13_._peg_._56

7. formamidopyrimidine nucleoside triphosphate amidohydrolase, EC 3.5.4.16
   H2O + Formamidopyrimidine nucleoside triphosphate <=> Formate + H+ + 2,5-Diaminopyrimidine nucleoside triphosphate  (cytosol)
   Genes: 148814_._13_._peg_._56

8. 2,5-Diaminopyrimidine nucleoside triphosphate mutase, EC 3.5.4.16
   2,5-Diaminopyrimidine nucleoside triphosphate <=> 2,5-Diamino-6-(5'-triphosphoryl-3',4'-trihydroxy-2'-oxopentyl)- amino-4-oxopyrimidine  (cytosol)
   Genes: 148814_._13_._peg_._56

9. 2-Amino-4-hydroxy-6-(erythro-1,2,3-trihydroxypropyl) dihydropteridine triphosphate hydrolase, EC 3.5.4.16
   2,5-Diamino-6-(5'-triphosphoryl-3',4'-trihydroxy-2'-oxopentyl)- amino-4-oxopyrimidine => H2O + 7,8-Dihydroneopterin 3'-triphosphate  (cytosol)
   Genes: 148814_._13_._peg_._56

10. Tetrahydrofolate:L-glutamate gamma-ligase (ADP-forming), EC 6.3.2.17
   ATP + L-Glutamate + Tetrahydrofolate => ADP + Phosphate + H+ + THF-L-glutamate  (cytosol)
   Genes: 148814_._13_._peg_._527 and 148814_._13_._peg_._527

Genes: 148814_._13_._peg_._131, 148814_._13_._peg_._56, 148814_._13_._peg_._1173, 148814_._13_._peg_._527

Subsystem: Folate biosynthesis